Nucleotide metabolism - Clavibacter capsici
KEGG pathway ccap01232
Organism: Clavibacter capsici (Prokaryotes > Bacteria > Actinomycetota > Clavibacter)
The steps and any description are KEGG's general ones. This genome's genes are matched to them by orthology.
Class: Pathway map

Deoxyribonucleotide biosynthesis, ADP/GDP/CDP/UDP => dATP/dGTP/dCTP/dUTP (module M00053, complete in this genome):
(1) ADP => dADP. dADP + Thioredoxin disulfide + H2O <=> Thioredoxin + ADP (R02017, EC 1.17.4.1). Catalysed by ribonucleoside-diphosphate reductase alpha chain: AES38_11710; ribonucleoside-diphosphate reductase beta chain: AES38_11705.
(2) dADP <=> dATP. ATP + dADP <=> ADP + dATP (R01137, EC 2.7.4.6). Catalysed by nucleoside-diphosphate kinase: AES38_07065.
(3) New starting compound: GDP => dGDP. dGDP + Thioredoxin disulfide + H2O <=> GDP + Thioredoxin (R02019, EC 1.17.4.1). Catalysed by ribonucleoside-diphosphate reductase alpha chain: AES38_11710; ribonucleoside-diphosphate reductase beta chain: AES38_11705.
(4) dGDP <=> dGTP. ATP + dGDP <=> ADP + dGTP (R01857, EC 2.7.4.6). Catalysed by nucleoside-diphosphate kinase: AES38_07065.
(5) New starting compound: CDP => dCDP. dCDP + Thioredoxin disulfide + H2O <=> Thioredoxin + CDP (R02024, EC 1.17.4.1). Catalysed by ribonucleoside-diphosphate reductase alpha chain: AES38_11710; ribonucleoside-diphosphate reductase beta chain: AES38_11705.
(6) dCDP <=> dCTP. ATP + dCDP <=> ADP + dCTP (R02326, EC 2.7.4.6). Catalysed by nucleoside-diphosphate kinase: AES38_07065.
(7) New starting compound: UDP <=> dUDP. dUDP + Thioredoxin disulfide + H2O <=> Thioredoxin + UDP (R02018, EC 1.17.4.1). Catalysed by ribonucleoside-diphosphate reductase alpha chain: AES38_11710; ribonucleoside-diphosphate reductase beta chain: AES38_11705.
(8) dUDP <=> dUTP. ATP + dUDP <=> ADP + dUTP (R02331, EC 2.7.4.6). Catalysed by nucleoside-diphosphate kinase: AES38_07065.

Pyrimidine deoxyribonucleotide biosynthesis, UDP => dTTP (module M00938, complete in this genome):
(1) UDP <=> dUDP. Reaction R02018 (AES38_11710, AES38_11705), as in step 7 of module M00053.
(2) dUDP <=> dUTP. Reaction R02331 (AES38_07065), as in step 8 of module M00053.
(3) dUTP => dUMP. dUTP + H2O <=> dUMP + Diphosphate (R02100, EC 3.6.1.23). Catalysed by dUTP diphosphatase: AES38_07980.
(4) dUMP => dTMP. 5,10-Methylenetetrahydrofolate + dUMP + NADPH + H+ <=> Tetrahydrofolate + dTMP + NADP+ (R06613, EC 2.1.1.148). Catalysed by thymidylate synthase (FAD): AES38_09915.
(5) dTMP => dTDP. ATP + dTMP <=> ADP + dTDP (R02094, EC 2.7.4.9). Catalysed by dTMP kinase: AES38_04195.
(6) dTDP <=> dTTP. ATP + dTDP <=> ADP + dTTP (R02093, EC 2.7.4.6). Catalysed by nucleoside-diphosphate kinase: AES38_07065.

Guanine ribonucleotide biosynthesis, IMP => GDP,GTP (module M00050, complete in this genome):
(1) IMP => Xanthosine 5'-phosphate. IMP + NAD+ + H2O <=> Xanthosine 5'-phosphate + NADH + H+ (R01130, EC 1.1.1.205). Catalysed by IMP dehydrogenase: AES38_12360, AES38_12370.
(2) Xanthosine 5'-phosphate => GMP. ATP + Xanthosine 5'-phosphate + Ammonia <=> AMP + Diphosphate + GMP (R01230, EC 6.3.5.2). Catalysed by GMP synthase (glutamine-hydrolysing): guaA (AES38_12335). Alternatively: ATP + Xanthosine 5'-phosphate + L-Glutamine + H2O <=> AMP + Diphosphate + GMP + L-Glutamate (R01231, EC 6.3.5.2). Catalysed by GMP synthase (glutamine-hydrolysing): guaA.
(3) GMP <=> GDP. ATP + GMP <=> ADP + GDP (R00332, EC 2.7.4.8). Catalysed by guanylate kinase: AES38_08625.
(4) GDP <=> GTP. ATP + GDP <=> ADP + GTP (R00330, EC 2.7.4.6). Catalysed by nucleoside-diphosphate kinase: AES38_07065.

Pyrimidine ribonucleotide biosynthesis, UMP => UDP/UTP,CDP/CTP (module M00052, complete in this genome):
(1) UMP <=> UDP. ATP + UMP <=> ADP + UDP (R00158, EC 2.7.4.22). Catalysed by uridylate kinase: pyrH (AES38_06540).
(2) UDP <=> UTP. ATP + UDP <=> ADP + UTP (R00156, EC 2.7.4.6). Catalysed by nucleoside-diphosphate kinase: AES38_07065.
(3) UTP => CTP. ATP + UTP + Ammonia <=> ADP + Orthophosphate + CTP (R00571, EC 6.3.4.2). Catalysed by CTP synthase: AES38_09640. Alternatively: ATP + UTP + L-Glutamine + H2O <=> ADP + Orthophosphate + CTP + L-Glutamate (R00573, EC 6.3.4.2). Catalysed by CTP synthase: AES38_09640.
(4) CTP <=> CDP. ATP + CDP <=> ADP + CTP (R00570, EC 2.7.4.6). Catalysed by nucleoside-diphosphate kinase: AES38_07065.

Adenine ribonucleotide biosynthesis, IMP => ADP,ATP (module M00049, complete in this genome):
(1) IMP => N6-(1,2-Dicarboxyethyl)-AMP. GTP + IMP + L-Aspartate <=> GDP + Orthophosphate + N6-(1,2-Dicarboxyethyl)-AMP (R01135, EC 6.3.4.4). Catalysed by adenylosuccinate synthase: AES38_02940.
(2) N6-(1,2-Dicarboxyethyl)-AMP => AMP. N6-(1,2-Dicarboxyethyl)-AMP <=> Fumarate + AMP (R01083, EC 4.3.2.2). Catalysed by adenylosuccinate lyase: AES38_14390.
(3) AMP <=> ADP. ATP + AMP <=> 2 ADP (R00127, EC 2.7.4.3). Catalysed by adenylate kinase: AES38_12550.
(4) ADP <=> ATP. ATP + NDP <=> ADP + Nucleoside triphosphate (R00331, EC 2.7.4.6). Catalysed by nucleoside-diphosphate kinase: AES38_07065.

Adenine ribonucleotide degradation, AMP => Urate (module M00958, partly present):
(1) AMP => IMP. Reaction R00181. No gene is listed for this step.
(2) IMP => Inosine. IMP + H2O <=> Inosine + Orthophosphate (R01126, EC 3.1.3.5). Catalysed by 5'-nucleotidase: AES38_05210; 5'-nucleotidase: AES38_01885.
(3) From the substrate of step 1: AMP => Adenosine. AMP + H2O <=> Adenosine + Orthophosphate (R00183, EC 3.1.3.5). Catalysed by 5'-nucleotidase: AES38_05210; 5'-nucleotidase: AES38_01885.
(4) Adenosine => Inosine. Adenosine + H2O <=> Inosine + Ammonia (R01560, EC 3.5.4.4). Catalysed by adenosine deaminase: AES38_04450.
(5) Inosine <=> Hypoxanthine. Inosine + Orthophosphate <=> Hypoxanthine + alpha-D-Ribose 1-phosphate (R01863, EC 2.4.2.1). Catalysed by purine-nucleoside phosphorylase: AES38_04480.
(6) Hypoxanthine => Xanthine. Reaction R01768 or R01769. No gene is listed for this step.
(7) Xanthine => Urate. Reaction R02103 or R02107. No gene is listed for this step.

Guanine ribonucleotide degradation, GMP => Urate (module M00959, partly present):
(1) GMP => Guanosine. GMP + H2O <=> Guanosine + Orthophosphate (R01227, EC 3.1.3.5). Catalysed by 5'-nucleotidase: AES38_05210; 5'-nucleotidase: AES38_01885.
(2) Guanosine <=> Guanine. Guanosine + Orthophosphate <=> Guanine + alpha-D-Ribose 1-phosphate (R02147, EC 2.4.2.1). Catalysed by purine-nucleoside phosphorylase: AES38_04480.
(3) Guanine => Xanthine. Guanine + H2O <=> Xanthine + Ammonia (R01676, EC 3.5.4.3). Catalysed by guanine deaminase: AES38_09335.
(4) Xanthine => Urate. Reaction R02103 or R02107. No gene is listed for this step.

Further reactions:
- Adenine <=> AMP. AMP + Diphosphate <=> Adenine + 5-Phospho-alpha-D-ribose 1-diphosphate (R00190, EC 2.4.2.7). Catalysed by adenine phosphoribosyltransferase: AES38_10010.
- Adenine => Hypoxanthine. Adenine + H2O <=> Hypoxanthine + Ammonia (R01244, EC 3.5.4.2). Catalysed by adenine deaminase: AES38_02810.
- Hypoxanthine => IMP. IMP + Diphosphate <=> Hypoxanthine + 5-Phospho-alpha-D-ribose 1-diphosphate (R01132, EC 2.4.2.8). Catalysed by hypoxanthine phosphoribosyltransferase: AES38_03775.
- GMP => IMP. IMP + Ammonia + NADP+ <=> GMP + NADPH + H+ (R01134, EC 1.7.1.7). Catalysed by GMP reductase: AES38_06235.
- dGTP => Deoxyguanosine. dGTP + H2O <=> Deoxyguanosine + Triphosphate (R01856, EC 3.1.5.1). Catalysed by dGTPase: AES38_07560.
- dGMP => Deoxyguanosine. dGMP + H2O <=> Deoxyguanosine + Orthophosphate (R01968, EC 3.1.3.5). Catalysed by 5'-nucleotidase: AES38_05210; 5'-nucleotidase: AES38_01885.
- Deoxyguanosine <=> Guanine. Deoxyguanosine + Orthophosphate <=> Guanine + 2-Deoxy-D-ribose 1-phosphate (R01969, EC 2.4.2.1). Catalysed by purine-nucleoside phosphorylase: AES38_04480.
- Guanine => GMP. GMP + Diphosphate <=> Guanine + 5-Phospho-alpha-D-ribose 1-diphosphate (R01229, EC 2.4.2.8). Catalysed by hypoxanthine phosphoribosyltransferase: AES38_03775.
- dGMP <=> dGDP. ATP + dGMP <=> ADP + dGDP (R02090, EC 2.7.4.8). Catalysed by guanylate kinase: AES38_08625.
- Uracil => UMP. UMP + Diphosphate <=> Uracil + 5-Phospho-alpha-D-ribose 1-diphosphate (R00966, EC 2.4.2.9). Catalysed by uracil phosphoribosyltransferase: AES38_02175; pyrimidine operon attenuation protein / uracil phosphoribosyltransferase: AES38_08660.
- UMP => Uridine. UMP + H2O <=> Uridine + Orthophosphate (R00963, EC 3.1.3.5). Catalysed by 5'-nucleotidase: AES38_05210; 5'-nucleotidase: AES38_01885.
- Uridine => Uracil. Uridine + H2O <=> Uracil + D-Ribose (R01080, EC 3.2.2.3). Catalysed by inosine/uridine nucleosidase: rihB (AES38_04445).
- CMP => Cytidine. CMP + H2O <=> Cytidine + Orthophosphate (R00511, EC 3.1.3.5). Catalysed by 5'-nucleotidase: AES38_05210; 5'-nucleotidase: AES38_01885.
- CMP <=> CDP. ATP + CMP <=> ADP + CDP (R00512, EC 2.7.4.25). Catalysed by CMP/dCMP kinase: AES38_09600.
- Cytidine => Uridine. Cytidine + H2O <=> Uridine + Ammonia (R01878, EC 3.5.4.5). Catalysed by cytidine deaminase: AES38_04435.
- dUMP => dUDP. ATP + dUMP <=> ADP + dUDP (R02098, EC 2.7.4.9). Catalysed by dTMP kinase: AES38_04195.
- dUMP => Deoxyuridine. dUMP + H2O <=> Deoxyuridine + Orthophosphate (R02102, EC 3.1.3.5). Catalysed by 5'-nucleotidase: AES38_05210; 5'-nucleotidase: AES38_01885.
- Deoxyuridine => dUMP. ATP + Deoxyuridine <=> ADP + dUMP (R02099, EC 2.7.1.21). Catalysed by thymidine kinase: AES38_04085.
- dCMP => Deoxycytidine. dCMP + H2O <=> Deoxycytidine + Orthophosphate (R01664, EC 3.1.3.5). Catalysed by 5'-nucleotidase: AES38_05210; 5'-nucleotidase: AES38_01885.
- dCMP <=> dCDP. ATP + dCMP <=> ADP + dCDP (R01665, EC 2.7.4.25). Catalysed by CMP/dCMP kinase: AES38_09600.
- Deoxycytidine => Deoxyuridine. Deoxycytidine + H2O <=> Deoxyuridine + Ammonia (R02485, EC 3.5.4.5). Catalysed by cytidine deaminase: AES38_04435.
- dCTP => dUTP. dCTP + H2O <=> dUTP + Ammonia (R02325, EC 3.5.4.13). Catalysed by dCTP deaminase: AES38_14100.
- dTMP => Thymidine. dTMP + H2O <=> Thymidine + Orthophosphate (R01569, EC 3.1.3.5). Catalysed by 5'-nucleotidase: AES38_05210; 5'-nucleotidase: AES38_01885.
- Thymidine => dTMP. ATP + Thymidine <=> ADP + dTMP (R01567, EC 2.7.1.21). Catalysed by thymidine kinase: AES38_04085.
- Thymidine <=> Thymine. Thymidine + Orthophosphate <=> Thymine + 2-Deoxy-D-ribose 1-phosphate (R01570, EC 2.4.2.4). Catalysed by thymidine phosphorylase: AES38_04440.
- dTTP => dTMP. dTTP + H2O <=> dTMP + Diphosphate (R11323, EC 3.6.1.-). Catalysed by nucleoside triphosphate pyrophosphatase: AES38_04510.
- Inosine => Hypoxanthine. Inosine + H2O <=> Hypoxanthine + D-Ribose (R01770, EC 3.2.2.2). Catalysed by inosine/uridine nucleosidase: rihB.
- Adenosine <=> Adenine. Adenosine + Orthophosphate <=> Adenine + alpha-D-Ribose 1-phosphate (R01561, EC 2.4.2.1). Catalysed by purine-nucleoside phosphorylase: AES38_04480.
- Xanthine => Xanthosine 5'-phosphate. Xanthosine 5'-phosphate + Diphosphate <=> Xanthine + 5-Phospho-alpha-D-ribose 1-diphosphate (R02142, EC 2.4.2.8). Catalysed by hypoxanthine phosphoribosyltransferase: AES38_03775.
- Xanthosine 5'-phosphate => Xanthosine. Xanthosine 5'-phosphate + H2O <=> Xanthosine + Orthophosphate (R02719, EC 3.1.3.5). Catalysed by 5'-nucleotidase: AES38_05210; 5'-nucleotidase: AES38_01885.
- Xanthosine <=> Xanthine. Xanthosine + Orthophosphate <=> Xanthine + alpha-D-Ribose 1-phosphate (R02297, EC 2.4.2.1). Catalysed by purine-nucleoside phosphorylase: AES38_04480.
- UTP => UMP. UTP + H2O <=> UMP + Diphosphate (R00662, EC 3.6.1.-). Catalysed by nucleoside triphosphate pyrophosphatase: AES38_04510.
- CTP => CMP. CTP + H2O <=> CMP + Diphosphate (R00515, EC 3.6.1.-). Catalysed by nucleoside triphosphate pyrophosphatase: AES38_04510.
- XTP => Xanthosine 5'-phosphate. XTP + H2O <=> Xanthosine 5'-phosphate + Diphosphate (R02720, EC 3.6.1.66). Catalysed by XTP/dITP diphosphohydrolase: AES38_06090.
- dIDP <=> dITP. ATP + dIDP <=> ADP + dITP (R03530, EC 2.7.4.6). Catalysed by nucleoside-diphosphate kinase: AES38_07065.
- dITP => 2'-Deoxyinosine 5'-phosphate. dITP + H2O <=> 2'-Deoxyinosine 5'-phosphate + Diphosphate (R03531, EC 3.6.1.66). Catalysed by XTP/dITP diphosphohydrolase: AES38_06090.
- 2'-Deoxyinosine 5'-phosphate => Deoxyinosine. 2'-Deoxyinosine 5'-phosphate + H2O <=> Deoxyinosine + Orthophosphate (R12958, EC 3.1.3.5). Catalysed by 5'-nucleotidase: AES38_05210; 5'-nucleotidase: AES38_01885.
- Deoxyinosine <=> Hypoxanthine. Deoxyinosine + Orthophosphate <=> Hypoxanthine + 2-Deoxy-D-ribose 1-phosphate (R02748, EC 2.4.2.1). Catalysed by purine-nucleoside phosphorylase: AES38_04480.
- IDP <=> ITP. ATP + IDP <=> ADP + ITP (R00722, EC 2.7.4.6). Catalysed by nucleoside-diphosphate kinase: AES38_07065.
- dAMP <=> dADP. ATP + dAMP <=> ADP + dADP (R01547, EC 2.7.4.3). Catalysed by adenylate kinase: AES38_12550.
- dAMP => Deoxyadenosine. dAMP + H2O <=> Deoxyadenosine + Orthophosphate (R02088, EC 3.1.3.5). Catalysed by 5'-nucleotidase: AES38_05210; 5'-nucleotidase: AES38_01885.
- Deoxyadenosine => Deoxyinosine. Deoxyadenosine + H2O <=> Deoxyinosine + Ammonia (R02556, EC 3.5.4.4). Catalysed by adenosine deaminase: AES38_04450.
- Deoxyadenosine <=> Adenine. Deoxyadenosine + Orthophosphate <=> Adenine + 2-Deoxy-D-ribose 1-phosphate (R02557, EC 2.4.2.1). Catalysed by purine-nucleoside phosphorylase: AES38_04480.

Modules complete in this genome:
- Adenine ribonucleotide biosynthesis, IMP => ADP,ATP (M00049)
- Guanine ribonucleotide biosynthesis, IMP => GDP,GTP (M00050)
- Pyrimidine ribonucleotide biosynthesis, UMP => UDP/UTP,CDP/CTP (M00052)
- Deoxyribonucleotide biosynthesis, ADP/GDP/CDP/UDP => dATP/dGTP/dCTP/dUTP (M00053)
- Pyrimidine deoxyribonucleotide biosynthesis, UDP => dTTP (M00938)
